Degradation of aromatic compounds - Vibrio anguillarum NB10
KEGG pathway vau01220
Organism: Vibrio anguillarum NB10 (Prokaryotes > Bacteria > other Gammaproteobacteria > Vibrio)
The steps and any description are KEGG's general ones. This genome's genes are matched to them by orthology.
Class: Pathway map

[Reactions]
- Acetaldehyde => Acetyl-CoA. Acetaldehyde + CoA + NAD+ <=> Acetyl-CoA + NADH + H+ (R00228, EC 1.2.1.10). Catalysed by acetaldehyde dehydrogenase / alcohol dehydrogenase: adhE (VANGNB10_cI1844c).
- 5-Carboxymethyl-2-hydroxymuconate <=> 5-Carboxy-2-oxohept-3-enedioate (R04379, EC 5.3.3.10). Catalysed by 5-carboxymethyl-2-hydroxymuconate isomerase: VANGNB10_cI2419c.
- Phenol => 4-Hydroxybenzoate. 4-Hydroxybenzoate <=> Phenol + CO2 (R01238, EC 4.1.1.61). Catalysed by flavin prenyltransferase: VANGNB10_cI2295c.
- 1-Hydroxymethylnaphthalene => 1-Naphthaldehyde. 1-Hydroxymethylnaphthalene + NAD+ <=> 1-Naphthaldehyde + NADH + H+ (R06917, EC 1.1.1.1). Catalysed by S-(hydroxymethyl)glutathione dehydrogenase / alcohol dehydrogenase: VANGNB10_cI0746c; acetaldehyde dehydrogenase / alcohol dehydrogenase: adhE.
- (2-Naphthyl)methanol => 2-Naphthaldehyde. (2-Naphthyl)methanol + NAD+ <=> 2-Naphthaldehyde + NADH + H+ (R06927, EC 1.1.1.1). Catalysed by S-(hydroxymethyl)glutathione dehydrogenase / alcohol dehydrogenase: VANGNB10_cI0746c; acetaldehyde dehydrogenase / alcohol dehydrogenase: adhE.
